# Cardiolipin Biosynthesis CL(8:0/i-12:0/13:0/18:0) (SMP0428299)

Organism: Mus musculus
Category: Metabolite Pathway / Metabolic

## Summary
Cardiolipin (CL) is an important component of the inner mitochondrial membrane where it constitutes about 20% of the total lipid composition. It is essential for the optimal function of numerous enzymes that are involved in mitochondrial energy metabolism (Wikipedia). Cardiolipin biosynthesis occurs mainly in the mitochondria, but there also exists an alternative synthesis route for CDP-diacylglycerol that takes place in the endoplasmic reticulum. This second route may supplement this pathway. All membrane-localized enzymes are coloured dark green in the image. First, dihydroxyacetone phosphate (or glycerone phosphate) from glycolysis is used by the cytosolic enzyme glycerol-3-phosphate dehydrogenase [NAD(+)] to synthesize sn-glycerol 3-phosphate. Second, the mitochondrial outer membrane enzyme glycerol-3-phosphate acyltransferase esterifies an acyl-group to the sn-1 position of sn-glycerol 3-phosphate to form 1-acyl-sn-glycerol 3-phosphate (lysophosphatidic acid or LPA). Third, the enzyme 1-acyl-sn-glycerol-3-phosphate acyltransferase converts LPA into phosphatidic acid (PA or 1,2-diacyl-sn-glycerol 3-phosphate) by esterifying an acyl-group to the sn-2 position of the glycerol backbone. PA is then transferred to the inner mitochondrial membrane to continue cardiolipin synthesis. Fourth, magnesium-dependent phosphatidate cytidylyltransferase catalyzes the conversion of PA into CDP-diacylglycerol. Fifth, CDP-diacylglycerol--glycerol-3-phosphate 3-phosphatidyltransferase synthesizes phosphatidylglycerophosphate (PGP). Sixth, phosphatidylglycerophosphatase and protein-tyrosine phosphatase dephosphorylates PGP to form phosphatidylglycerol (PG). Last, cardiolipin synthase catalyzes the synthesis of cardiolipin by transferring a phosphatidyl group from a second CDP-diacylglycerol to PG. It requires a divalent metal cation cofactor.

## Reactions among these elements
1. Dihydroxyacetone phosphate + NADH => Glycerol 3-phosphate + NAD; catalysed by Glycerol-3-phosphate dehydrogenase [NAD(+)], cytoplasmic (Gpd1)
2. Octanoyl-CoA + Glycerol 3-phosphate => Coenzyme A + LysoPA(8:0/0:0); catalysed by Glycerol-3-phosphate acyltransferase (Gpam)
3. LysoPA(8:0/0:0) + Isododecanoyl-CoA => Coenzyme A + PA(8:0/i-12:0); catalysed by 1-Acyl-sn-glycerol-3-phosphate acyltransferase epsilon

## Proteins
Glycerol-3-phosphate dehydrogenase [NAD(+)], cytoplasmic (Gpd1, P13707); Glycerol-3-phosphate dehydrogenase [NAD(+)], cytoplasmic (Gpd1, Q5DTS5); 1-Acyl-sn-glycerol-3-phosphate acyltransferase epsilon (Agpat5, Q9D1E8); 1-acyl-sn-glycerol-3-phosphate acyltransferase epsilon (Agpat5, Q8CGN6); Phosphatidate cytidylyltransferase 2 (Cds2, Q99L43); Phosphatidate cytidylyltransferase 2 (Cds2, Q6NSU1); CDP-diacylglycerol--glycerol-3-phosphate 3-phosphatidyltransferase, mitochondrial (Pgs1, Q8BHF7); CDP-diacylglycerol--glycerol-3-phosphate 3-phosphatidyltransferase, mitochondrial (Pgs1, Q8R4R7); Phosphatidylglycerophosphatase and protein-tyrosine phosphatase 1 (Ptpmt1, Q66GT5); Phosphatidylglycerophosphatase and protein-tyrosine phosphatase 1 (Ptpmt1, Q9D622); Glycerol-3-phosphate acyltransferase; Cardiolipin synthase

## Genes in the diagram
Gpam, Crls1

## Metabolites
Coenzyme A; Cytidine monophosphate; Cytidine triphosphate; Dihydroxyacetone phosphate; Glycerol 3-phosphate; Hydrogen Ion; Isododecanoyl-CoA; LysoPA(8:0/0:0); NAD; NADH; Octanoyl-CoA; PA(8:0/i-12:0); PG(16:0/16:0); Phosphate; Pyrophosphate; Water

## References
PMID 3027100, PMID 3755721, PMID 3015943, PMID 1721057, PMID 16682971, PMID 16141072